BbigeminaBOND (maureencarey/paradigm): Glycolysis / Gluconeogenesis
Organism: an organism or community that the file does not name
27 reactions and 20 genes.
The model file names no subsystems; reactions are grouped by the subsystem or pathway that their identifiers have in BiGG, VMH, KEGG or MetaCyc, so a group may be only a fragment of its pathway.

reaction | equation | compartment | EC | gene rule | PMID
GLUKA: Glucokinase/hexokinase (glc-A) | Alpha-D-glucose + ATP -> ADP + Alpha-D-glucose 6 phosphate + H+ | cytoplasm | 2.7.1.1, 2.7.1.2 | BBBOND_0300340-t26_1-p1 | -
G6PI_1: Glucose-6-phosphate isomerase | Alpha-D-glucose 6 phosphate -> Beta D glucose 6 phosphate | cytoplasm | 5.3.1.9, 5.1.3.15 | BBBOND_0212090-t26_1-p1 | -
G6PI3: Glucose 6 phosphate isomerase | Beta D glucose 6 phosphate -> D-Fructose 6-phosphate | cytoplasm | 5.3.1.9 | BBBOND_0212090-t26_1-p1 | -
PFK: Phosphofructokinase | ATP + D-Fructose 6-phosphate -> ADP + D-Fructose 1,6-bisphosphate + H+ | cytoplasm | 2.7.1.11 | BBBOND_0103960-t26_1-p1 | -
FBA: Fructose-bisphosphate aldolase | D-Fructose 1,6-bisphosphate -> Dihydroxyacetone phosphate + Glyceraldehyde 3-phosphate | cytoplasm | 4.1.2.13 | BBBOND_0403010-t26_1-p1 | -
TPI: Triose-phosphate isomerase | Dihydroxyacetone phosphate -> Glyceraldehyde 3-phosphate | cytoplasm | 5.3.1.1 | BBBOND_0105450-t26_1-p1 or BBBOND_0201310-t26_1-p1 or BBBOND_0306540-t26_1-p1 | -
GAPD: Glyceraldehyde-3-phosphate dehydrogenase | Glyceraldehyde 3-phosphate + NAD+ + Phosphate -> 3-Phospho-D-glyceroyl phosphate + H+ + NADH | cytoplasm | 1.2.1.59, 1.2.1.12 | BBBOND_0202520-t26_1-p1 | -
ACYP: Acylphosphatase | 3-Phospho-D-glyceroyl phosphate + H2O -> 3-Phospho-D-glycerate + H+ + Phosphate | cytoplasm | 3.6.1.7 | BBBOND_0109860-t26_1-p1 | -
PGK: Phosphoglycerate kinase | 3-Phospho-D-glycerate + ATP -> 3-Phospho-D-glyceroyl phosphate + ADP | cytoplasm | 2.7.2.3 | BBBOND_0105450-t26_1-p1 | -
PGMfc: Phosphoglycerate mutase, flagellar | 3-Phospho-D-glycerate -> D-Glycerate 2-phosphate | cytoplasm | 5.4.2.1, 5.4.2.12, 5.4.2.11 | - | -
ENO: Enolase | D-Glycerate 2-phosphate -> H2O + Phosphoenolpyruvate | cytoplasm | 4.2.1.11 | BBBOND_0306700-t26_1-p1 | -
PYK: Pyruvate kinase | ADP + H+ + Phosphoenolpyruvate -> ATP + Pyruvate | cytoplasm | 2.7.1.40 | BBBOND_0102200-t26_1-p1 or BBBOND_0204280-t26_1-p1 or BBBOND_0307100-t26_1-p1 | -
PDH: Pyruvate dehydrogenase | CoA + NAD+ + Pyruvate -> Acetyl-CoA + CO2 + NADH | cytoplasm | 1.2.1.51, 1.2.4.1, 1.8.1.4, 2.3.1.12 | (BBBOND_0105560-t26_1-p1 and BBBOND_0201230-t26_1-p1 and BBBOND_0305740-t26_1-p1 and BBBOND_0401000-t26_1-p1) or (BBBOND_0105560-t26_1-p1 and BBBOND_0201230-t26_1-p1 and BBBOND_0401000-t26_1-p1) or (BBBOND_0105560-t26_1-p1 and BBBOND_0201230-t26_1-p1) or (BBBOND_0201230-t26_1-p1 and BBBOND_0401000-t26_1-p1) or BBBOND_0305740-t26_1-p1 or BBBOND_0401000-t26_1-p1 | -
PGM: Phosphoglycerate mutase | D-Glycerate 2-phosphate -> 3-Phospho-D-glycerate | cytoplasm | 5.4.2.1, 5.4.2.12, 5.4.2.11 | BBBOND_0306780-t26_1-p1 | -
PFK_ppi: Phosphofructokinase (ppi-dependent | D-Fructose 6-phosphate + Diphosphate -> D-Fructose 1,6-bisphosphate + H+ + Phosphate | cytoplasm | 2.7.1.90 | BBBOND_0103960-t26_1-p1 | -
G6PI2: Glucose-6-phosphate isomerase (g6p-B) | Beta D glucose 6 phosphate -> Beta-D-Fructose 6-phosphate | cytoplasm | 5.3.1.9 | BBBOND_0212090-t26_1-p1 | -
PFKhc: Phosphofructokinase | ATP + Beta-D-Fructose 6-phosphate -> ADP + Beta-D-Fructose 1,6-bisphosphate + H+ | cytoplasm | 2.7.1.11 | BBBOND_0103960-t26_1-p1 | -
FBAfc: Fructose-bisphosphate aldolase, flagellar | Beta-D-Fructose 1,6-bisphosphate -> Dihydroxyacetone phosphate + Glyceraldehyde 3-phosphate | cytoplasm | 4.1.2.13 | BBBOND_0403010-t26_1-p1 | -
FBAhc: Fructose-bisphosphate aldolase | Beta-D-Fructose 1,6-bisphosphate -> Dihydroxyacetone phosphate + Glyceraldehyde 3-phosphate | cytoplasm | 4.1.2.13 | BBBOND_0403010-t26_1-p1 | -
FBAmc: Fructose-bisphosphate aldolase, mitochondria | Beta-D-Fructose 1,6-bisphosphate -> Dihydroxyacetone phosphate + Glyceraldehyde 3-phosphate | cytoplasm | 4.1.2.13 | BBBOND_0403010-t26_1-p1 | -
PGIA: Glucose-6-phosphate isomerase (g6p-A) | Alpha-D-glucose 6 phosphate -> Beta-D-Fructose 6-phosphate | cytoplasm | 5.3.1.9 | BBBOND_0212090-t26_1-p1 | -
HEX1: Hexokinase (D-glucose:ATP) | ATP + D-Glucose -> ADP + D-Glucose 6-phosphate + H+ | cytoplasm | 2.7.1.1, 2.7.1.2 | BBBOND_0300340-t26_1-p1 | -
PGI: Glucose-6-phosphate isomerase | D-Glucose 6-phosphate -> D-Fructose 6-phosphate | cytoplasm | 5.3.1.9 | BBBOND_0212090-t26_1-p1 | -
GLUK_syn: Glucokinase | ATP + D-Glucose -> ADP + Beta D glucose 6 phosphate + H+ | cytoplasm | 2.7.1.2 | BBBOND_0300340-t26_1-p1 | -
GLGC: Glucose-1-phosphate adenylyltransferase | ATP + D-Glucose 1-phosphate + H+ -> ADPglucose + Diphosphate | cytoplasm | 2.7.7.27 | BBBOND_0103440-t26_1-p1 | -
PEPCK_re: Phosphoenolpyruvate carboxykinase (GTP) | GTP + Oxaloacetate -> CO2 + GDP + Phosphoenolpyruvate | cytoplasm | 4.1.1.32 | BBBOND_0207800-t26_1-p1 | -
GCCc: Glycine-cleavage complex | Dihydrolipolprotein + NAD+ -> H+ + Lipoylprotein + NADH | cytoplasm | 1.8.1.4 | BBBOND_0401000-t26_1-p1 | -

Genes: BBBOND_0403010-t26_1-p1, BBBOND_0103960-t26_1-p1, BBBOND_0102200-t26_1-p1, BBBOND_0204280-t26_1-p1, BBBOND_0307100-t26_1-p1, BBBOND_0105450-t26_1-p1, BBBOND_0201310-t26_1-p1, BBBOND_0306540-t26_1-p1, BBBOND_0212090-t26_1-p1, BBBOND_0300340-t26_1-p1, BBBOND_0306700-t26_1-p1, BBBOND_0202520-t26_1-p1, BBBOND_0306780-t26_1-p1, BBBOND_0109860-t26_1-p1, BBBOND_0103440-t26_1-p1, BBBOND_0207800-t26_1-p1, BBBOND_0105560-t26_1-p1, BBBOND_0201230-t26_1-p1, BBBOND_0305740-t26_1-p1, BBBOND_0401000-t26_1-p1